(70) UDP-N-acetyl-D-glucosamine biosynthesis II in an organism or community that the file does not name
Subsystem of Model Exported from COBRA Toolbox (Porthmeus/MeMoMe), a genome-scale metabolic model of an organism or community that the file does not name. It holds 10 reactions.

reaction | equation | compartment | EC | gene rule | PMID
Acetyl-CoA:D-glucosamine-1-phosphate N-acetyltransferase | Acetyl-CoA + D-Glucosamine1-phosphate => H+ + CoA + N-Acetyl-D-glucosamine1-phosphate | cytosol | 2.3.1.157 | - | -
UTP:N-acetyl-alpha-D-glucosamine-1-phosphate uridylyltransferase | H+ + UTP + N-Acetyl-D-glucosamine1-phosphate => PPi + UDP-N-acetylglucosamine | cytosol | 2.7.7.23 | - | -
UDP-N-acetyl-D-glucosamine 2-epimerase | H2O + UDP-N-acetylglucosamine => H+ + UDP + N-Acetyl-D-mannosamine | cytosol | 3.2.1.183, 5.1.3.14 | - | -
N-Acyl-D-glucosamine 2-epimerase | N-Acetyl-D-glucosamine <=> N-Acetyl-D-mannosamine | cytosol | 2.7.1.59, 5.1.3.8 | - | -
UDP-N-acetyl-D-glucosamine 2-epimerase | UDP-N-acetylglucosamine <=> UDP-N-acetyl-D-mannosamine | cytosol | 5.1.3.14 | - | -
UDP-N-acetylglucosamine-N-acetylmuramyl-(pentapeptide)pyrophosphoryl-undecaprenol N-acetylglucosamine transferase | UDP-N-acetylglucosamine + MurAc(oyl-L-Ala-D-gamma-Glu-L-Lys-D-Ala-D-Ala)-diphospho- undecaprenol <=> UDP + Undecaprenyl-diphospho-N-acetylmuramoyl-(N-acetylglucosamine)-L-alanyl-gamma-D-glutamyl-L-lysyl-D-alanyl-D-alanine | cytosol | 2.4.1.227 | - | -
UDP-N-acetylglucosamine-N-acetylmuramyl-(pentapeptide)pyrophosphoryl-undecaprenol N-acetylglucosamine transferase | UDP-N-acetylglucosamine + Undecaprenyl-diphospho-N-acetylmuramoyl-L-alanyl-D-glutamyl-meso-2-6-diaminopimeloyl-D-alanyl-D-alanine <=> H+ + UDP + Undecaprenyl-diphospho-N-acetylmuramoyl--N-acetylglucosamine-L-ala-D-glu-meso-2-6-diaminopimeloyl-D-ala-D-ala | cytosol | 2.4.1.227 | - | -
D-Glucosamine 1-phosphate 1,6-phosphomutase | D-Glucosamine1-phosphate <=> D-Glucosamine phosphate | cytosol | 5.4.2.10 | - | -
D-Glucosamine-6-phosphate ketol-isomerase(deaminating) | H2O + D-Glucosamine phosphate <=> D-fructose-6-phosphate + NH3 | cytosol | 3.5.99.6 | - | -
MECDPDH | H+ + NADH + 2-C-methyl-D-erythritol2-4-cyclodiphosphate => NAD + H2O + 1-Hydroxy-2-methyl-2-butenyl 4-diphosphate | cytosol | - | - | - Closed in the default model.